ADP-L-glycero-beta-D-manno-heptose Biosynthesis (SMP0485664)

Organism: Haemophilus influenzae PittEE
Category: Metabolite Pathway / Metabolic
Propagated by homology from SMP0002107

Description:
ADP-L-glycero-β-D-manno-heptose is a precursor for the inner core lipopolysaccharide (LPS), which is the outer membrane of Gram-negative bacteria. LPS is consisted of lipid A, a core oligosaccharide, and an O-specific polysaccharide (O antigen). This biosynthesis pathway starts with catalyzation of D-sedoheptulose 7-phosphate that produced from pentose phosphate pathway to form D-glycero-D-manno-heptose 7-phosphate by lysophospholipid acyltransferase. D-glycero-D-manno-heptose 7-phosphate later undergoes catalyze to form D-glycero-β-D-manno-heptose 1,7-bisphosphate by fused heptose 7-phosphate kinase (also known as heptose 1-phosphate adenyltransferase) that powered by ATP. D-glycero-β-D-manno-heptose 1,7-bisphosphate will go through hydrolysis by D,D-heptose 1,7-bisphosphate phosphatase to form D-glycero-β-D-manno-heptose 1-phosphate and a phosphate. D-glycero-β-D-manno-heptose 1-phosphate will form ADP-D-Glycero-D-manno-heptose and diphosphate, and eventually ADP-D-Glycero-D-manno-heptose will be biotransformed to ADP-L-glycero-β-D-manno-heptose as the end product of this pathway by ADP-L-glycero-D-mannoheptose-6-epimerase.